filtered-Reactions.tbl (DriesClose/Validation-PaRMMoSaHN): glycolysis IV (plant cytosol)
Organism: an organism or community that the file does not name
35 reactions and 13 genes.

1. 2-phospho-D-glycerate hydro-lyase (phosphoenolpyruvate-forming), EC 4.2.1.11
   2-Phospho-D-glycerate <=> H2O + Phosphoenolpyruvate  (cytosol)
   Genes: BCPNCO_03815

2. ATP:pyruvate 2-O-phosphotransferase, EC 2.7.1.40
   H+ + ADP + Phosphoenolpyruvate => Pyruvate + ATP  (cytosol)
   Genes: BCPNCO_02830 or BCPNCO_05470

3. GTP:pyruvate 2-O-phosphotransferase, EC 2.7.1.40
   H+ + Phosphoenolpyruvate + GDP => Pyruvate + GTP  (cytosol)
   Genes: BCPNCO_02830 or BCPNCO_05470

4. CTP:pyruvate 2-O-phosphotransferase, EC 2.7.1.40
   H+ + Phosphoenolpyruvate + CDP => Pyruvate + CTP  (cytosol)
   Genes: BCPNCO_02830 or BCPNCO_05470

5. CTP:D-fructose-6-phosphate 1-phosphotransferase, EC 2.7.1.11
   CTP + D-fructose-6-phosphate => H+ + CDP + D-fructose-1,6-bisphosphate  (cytosol)
   Genes: BCPNCO_02825

6. D-fructose-1,6-bisphosphate D-glyceraldehyde-3-phosphate-lyase (glycerone-phosphate-forming), EC 4.1.2.13, 4.1.2.7
   D-fructose-1,6-bisphosphate <=> Glycerone-phosphate + Glyceraldehyde3-phosphate  (cytosol)
   Genes: BCPNCO_04390 or BCPNCO_19440

7. D-glyceraldehyde-3-phosphate aldose-ketose-isomerase, EC 5.3.1.1
   Glyceraldehyde3-phosphate <=> Glycerone-phosphate  (cytosol)
   Genes: BCPNCO_03805

8. Sedoheptulose 1,7-bisphosphate D-glyceraldehyde-3-phosphate-lyase, EC 4.1.2.13, 4.1.2.7
   Sedoheptulose 1,7-bisphosphate <=> Glycerone-phosphate + D-Erythrose4-phosphate  (cytosol)
   Genes: BCPNCO_04390 or BCPNCO_19440

9. D-Fructose 1-phosphate D-glyceraldehyde-3-phosphate-lyase, EC 4.1.2.13, 4.1.2.7
   D-fructose-1-phosphate <=> Glycerone-phosphate + D-Glyceraldehyde  (cytosol)
   Genes: BCPNCO_04390 or BCPNCO_19440

10. beta-D-fructose-1,6-bisphosphate D-glyceraldehyde-3-phosphate-lyase (glycerone-phosphate-forming), EC 4.1.2.13, 4.1.2.7
   1,6-di-O-phosphonato-beta-D-fructofuranose <=> Glycerone-phosphate + Glyceraldehyde3-phosphate  (cytosol)
   Genes: BCPNCO_04390 or BCPNCO_19440

11. D-glyceraldehyde 3-phosphate:NADP+ oxidoreductase, EC 1.2.1.9
   H2O + NADP + Glyceraldehyde3-phosphate => 2 H+ + NADPH + 3-Phosphoglycerate  (cytosol)
   Genes: BCPNCO_18690

12. ATP:3-phospho-D-glycerate 1-phosphotransferase, EC 2.7.2.3
   ATP + 3-Phosphoglycerate <=> ADP + 1,3-Bisphospho-D-glycerate  (cytosol)
   Genes: BCPNCO_03800

13. D-Glyceraldehyde-3-phosphate:NAD+ oxidoreductase(phosphorylating), EC 1.2.1.12
   Phosphate + NAD + Glyceraldehyde3-phosphate <=> H+ + NADH + 1,3-Bisphospho-D-glycerate  (cytosol)
   Genes: BCPNCO_03795

14. 2-Phospho-D-glycerate 2,3-phosphomutase, EC 5.4.2.12
   2-Phospho-D-glycerate <=> 3-Phosphoglycerate  (cytosol)
   Genes: BCPNCO_03810 or BCPNCO_14045

15. CTP:Sedoheptulose 7-phosphate 1-phosphotransferase, EC 2.7.1.11
   CTP + Sedoheptulose7-phosphate => H+ + CDP + Sedoheptulose 1,7-bisphosphate  (cytosol)
   Genes: BCPNCO_02825

16. CTP:D-Tagatose 6-phosphate 1-phosphotransferase, EC 2.7.1.11
   CTP + D-Tagatose 6-phosphate => H+ + CDP + D-Tagatose 1,6-biphosphate  (cytosol)
   Genes: BCPNCO_02825

17. CTP:D-fructose-6-phosphate 1-phosphotransferase, EC 2.7.1.11
   CTP + 6-O-phosphonato-beta-D-fructofuranose => H+ + CDP + 1,6-di-O-phosphonato-beta-D-fructofuranose  (cytosol)
   Genes: BCPNCO_02825

18. UTP:pyruvate 2-O-phosphotransferase, EC 2.7.1.40
   H+ + UDP + Phosphoenolpyruvate => Pyruvate + UTP  (cytosol)
   Genes: BCPNCO_02830 or BCPNCO_05470

19. UTP:D-fructose-6-phosphate 1-phosphotransferase, EC 2.7.1.11
   UTP + D-fructose-6-phosphate => H+ + UDP + D-fructose-1,6-bisphosphate  (cytosol)
   Genes: BCPNCO_02825

20. UTP:Sedoheptulose 7-phosphate 1-phosphotransferase, EC 2.7.1.11
   UTP + Sedoheptulose7-phosphate => H+ + UDP + Sedoheptulose 1,7-bisphosphate  (cytosol)
   Genes: BCPNCO_02825

21. UTP:D-Tagatose 6-phosphate 1-phosphotransferase, EC 2.7.1.11
   UTP + D-Tagatose 6-phosphate => H+ + UDP + D-Tagatose 1,6-biphosphate  (cytosol)
   Genes: BCPNCO_02825

22. UTP:D-fructose-6-phosphate 1-phosphotransferase, EC 2.7.1.11
   UTP + 6-O-phosphonato-beta-D-fructofuranose => H+ + UDP + 1,6-di-O-phosphonato-beta-D-fructofuranose  (cytosol)
   Genes: BCPNCO_02825

23. ITP:pyruvate 2-O-phosphotransferase, EC 2.7.1.40
   H+ + Phosphoenolpyruvate + IDP => Pyruvate + ITP  (cytosol)
   Genes: BCPNCO_02830 or BCPNCO_05470

24. ITP:D-fructose-6-phosphate 1-phosphotransferase, EC 2.7.1.11
   ITP + D-fructose-6-phosphate => H+ + IDP + D-fructose-1,6-bisphosphate  (cytosol)
   Genes: BCPNCO_02825

25. ITP:Sedoheptulose 7-phosphate 1-phosphotransferase, EC 2.7.1.11
   ITP + Sedoheptulose7-phosphate => H+ + IDP + Sedoheptulose 1,7-bisphosphate  (cytosol)
   Genes: BCPNCO_02825

26. ITP:D-Tagatose 6-phosphate 1-phosphotransferase, EC 2.7.1.11
   ITP + D-Tagatose 6-phosphate => H+ + IDP + D-Tagatose 1,6-biphosphate  (cytosol)
   Genes: BCPNCO_02825

27. ITP:D-fructose-6-phosphate 1-phosphotransferase, EC 2.7.1.11
   ITP + 6-O-phosphonato-beta-D-fructofuranose => H+ + IDP + 1,6-di-O-phosphonato-beta-D-fructofuranose  (cytosol)
   Genes: BCPNCO_02825

28. dATP:pyruvate 2-O-phosphotransferase, EC 2.7.1.40
   H+ + Phosphoenolpyruvate + dADP => Pyruvate + dATP  (cytosol)
   Genes: BCPNCO_02830 or BCPNCO_05470

29. dGTP:pyruvate 2-O-phosphotransferase, EC 2.7.1.40
   H+ + Phosphoenolpyruvate + dGDP => Pyruvate + dGTP  (cytosol)
   Genes: BCPNCO_02830 or BCPNCO_05470

30. NTP:pyruvate O2-phosphotransferase, EC 2.7.1.40
   H+ + Phosphoenolpyruvate + NDP => Pyruvate + NTP  (cytosol)
   Genes: BCPNCO_02830 or BCPNCO_05470

31. ATP:D-fructose-6-phosphate 1-phosphotransferase, EC 2.7.1.11
   ATP + D-fructose-6-phosphate => H+ + ADP + D-fructose-1,6-bisphosphate  (cytosol)
   Genes: BCPNCO_02825

32. ATP:Sedoheptulose 7-phosphate 1-phosphotransferase, EC 2.7.1.11
   ATP + Sedoheptulose7-phosphate => H+ + ADP + Sedoheptulose 1,7-bisphosphate  (cytosol)
   Genes: BCPNCO_02825

33. ATP:D-tagatose-6-phosphate 1-phosphotransferase, EC 2.7.1.11
   ATP + D-Tagatose 6-phosphate => H+ + ADP + D-Tagatose 1,6-biphosphate  (cytosol)
   Genes: BCPNCO_02825 or BCPNCO_15085

34. 3-Phospho-D-erythronate hydro-lyase, EC 4.2.1.11
   3-Phospho-D-erythronate <=> H2O + Phosphoenol-4-deoxy-3-tetrulosonate  (cytosol)
   Genes: BCPNCO_03815

35. ATP:D-fructose-6-phosphate 1-phosphotransferase, EC 2.7.1.11
   ATP + 6-O-phosphonato-beta-D-fructofuranose => H+ + ADP + 1,6-di-O-phosphonato-beta-D-fructofuranose  (cytosol)
   Genes: BCPNCO_02825